One subsystem of GCF_000203855.3_ASM20385v3_genomic (zimmmermann-kogadeeva-group/GEMsembler), a genome-scale metabolic model of an organism or community that the file does not name: 11 reactions and 4 genes.

- 2-Oxoglutarate + L-Tryptophan <-> L-Glutamate + Indolepyruvate in the cytosol. L-Tryptophan:2-oxoglutarate aminotransferase (EC 2.6.1.1, 2.6.1.57, 2.6.1.27), encoded by NC_004567.2_1578273_1579436 or NC_004567.2_2383641_2384723 or NC_004567.2_1165573_1164500.
- 2-Oxoglutarate + 5-Hydroxy-L-tryptophan <-> L-Glutamate + 5-Hydroxyindolepyruvate in the cytosol. 5-Hydroxy-L-tryptophan:2-oxoglutarate aminotransferase (EC 2.6.1.1, 2.6.1.57, 2.6.1.27), encoded by NC_004567.2_1578273_1579436 or NC_004567.2_2383641_2384723 or NC_004567.2_1165573_1164500.
- NAD + Indolelactate <-> H+ + NADH + Indolepyruvate in the cytosol. Indolelactate:NAD+ oxidoreductase (EC 1.1.1.110, 1.1.1.222), encoded by NC_004567.2_1861106_1860111.
- H2O + NAD + p-Hydroxybenzaldehyde <-> 2 H+ + NADH + 4-Hydroxybenzoate in the cytosol. 4-hydroxybenzaldehyde:NAD+ oxidoreductase (EC 1.2.1.28), no gene assigned.
- NAD + PLCT <-> H+ + NADH + Phenylpyruvate in the cytosol. Phenyllactate:NAD+ oxidoreductase (EC 1.1.1.110, 1.1.1.222), encoded by NC_004567.2_1861106_1860111.
- NADP + PLCT <-> H+ + NADPH + Phenylpyruvate in the cytosol. Phenyllactate:NADP+ oxidoreductase (EC 1.1.1.110, 1.1.1.222), encoded by NC_004567.2_1861106_1860111.
- NAD + HPL <-> H+ + NADH + p-hydroxyphenylpyruvate in the cytosol. 4-hydroxyphenyllactate:NAD+ oxidoreductase (EC 1.1.1.110, 1.1.1.222), encoded by NC_004567.2_1861106_1860111.
- NAD + (R)-3-(4-Hydroxyphenyl)lactate <-> H+ + NADH + p-hydroxyphenylpyruvate in the cytosol. (R)-3-(4-hydroxyphenyl)lactate:NAD+ 2-oxidoreductase (EC 1.1.1.110, 1.1.1.222), encoded by NC_004567.2_1861106_1860111.
- NADP + HPL <-> H+ + NADPH + p-hydroxyphenylpyruvate in the cytosol. 4-Hydroxyphenyllactate:NADP+ oxidoreductase (EC 1.1.1.110, 1.1.1.222), encoded by NC_004567.2_1861106_1860111.
- NADP + (R)-3-(4-Hydroxyphenyl)lactate <-> H+ + NADPH + p-hydroxyphenylpyruvate in the cytosol. (R)-3-(4-hydroxyphenyl)lactate:NADP+ 2-oxidoreductase (EC 1.1.1.110, 1.1.1.222), encoded by NC_004567.2_1861106_1860111.
- H2O + NAD + 3-Hydroxybenzaldehyde <-> 2 H+ + NADH + 3-Hydroxybenzoate in the cytosol. 3-hydroxybenzaldehyde:NAD+ oxidoreductase (EC 1.2.1.28), no gene assigned.

Subsystem: 4-hydroxybenzoate biosynthesis I (eukaryotes)